One subsystem of 378_genome (pavan-kumar-s/community_modelling), a genome-scale metabolic model of an organism or community that the file does not name: 18 reactions and 4 genes.

reaction | equation | compartment | EC | gene rule | PMID
GTP 7,8-8,9-dihydrolase | H2O + GTP → 2 H+ + Formate + 7,8-Dihydroneopterin 3'-triphosphate | cytosol | 3.5.4.16 | NODE_2_357606_357064 | -
formamidopyrimidine nucleoside triphosphate amidohydrolase | H2O + Formamidopyrimidine nucleoside triphosphate ⇌ H+ + Formate + 2,5-Diaminopyrimidine nucleoside triphosphate | cytosol | 3.5.4.16 | NODE_2_357606_357064 | -
2,5-Diaminopyrimidine nucleoside triphosphate mutase | 2,5-Diaminopyrimidine nucleoside triphosphate ⇌ 2,5-Diamino-6-(5'-triphosphoryl-3',4'-trihydroxy-2'-oxopentyl)- amino-4-oxopyrimidine | cytosol | 3.5.4.16 | NODE_2_357606_357064 | -
2-Amino-4-hydroxy-6-(erythro-1,2,3-trihydroxypropyl) dihydropteridine triphosphate hydrolase | 2,5-Diamino-6-(5'-triphosphoryl-3',4'-trihydroxy-2'-oxopentyl)- amino-4-oxopyrimidine → H2O + 7,8-Dihydroneopterin 3'-triphosphate | cytosol | 3.5.4.16 | NODE_2_357606_357064 | -
2-Amino-4-hydroxy-6-(erythro-1,2,3-trihydroxypropyl) dihydropteridine triphosphate phosphohydrolase (alkaline optimum) | 3 H2O + 7,8-Dihydroneopterin 3'-triphosphate → 2 H+ + 3 Phosphate + Dihydroneopterin | cytosol | 3.1.3.2, 3.1.3.1 | NODE_1_1565855_1567360 or NODE_3_109613_111361 | -
GTP 8,9-hydrolase | H2O + GTP → H+ + Formamidopyrimidine nucleoside triphosphate | cytosol | 3.5.4.16 | NODE_2_357606_357064 | -
Glycerone phosphate phosphohydrolase (alkaline optimum) | H2O + Glycerone-phosphate → Phosphate + Glycerone | cytosol | 3.1.3.2 | NODE_1_1565855_1567360 or NODE_3_109613_111361 | -
10-Formyltetrahydrofolate:L-glutamate ligase (ADP-forming) | ATP + L-Glutamate + 10-Formyltetrahydrofolate → H+ + ADP + Phosphate + 10-Formyl-THF-L-glutamate | cytosol | 6.3.2.12 | - | -
thiamin monophosphate phosphohydrolase | H2O + Thiamine phosphate → Phosphate + Thiamin | cytosol | 3.1.3.2 | NODE_1_1565855_1567360 or NODE_3_109613_111361 | -
7,8-dihydropteroate:L-glutamate ligase (ADP-forming) | ATP + L-Glutamate + Dihydropteroate → H+ + ADP + Phosphate + Dihydrofolate | cytosol | 6.3.2.12 | - | -
5,6,7,8-Tetrahydrofolate:NAD+ oxidoreductase | NAD + Tetrahydrofolate ⇌ H+ + NADH + Dihydrofolate | cytosol | 1.5.1.3, 1.5.1.4 | NODE_3_286032_287192 | -
5,6,7,8-Tetrahydrofolate:NADP+ oxidoreductase | NADP + Tetrahydrofolate ⇌ H+ + NADPH + Dihydrofolate | cytosol | 1.5.1.3, 1.5.1.4 | NODE_3_286032_287192 | -
Dihydrofolate:NAD+ oxidoreductase | NAD + Dihydrofolate ⇌ H+ + NADH + Folate | cytosol | 1.5.1.3, 1.5.1.4 | NODE_3_286032_287192 | -
Dihydrofolate:NADP+ oxidoreductase | H+ + NADPH + Folate → NADP + Dihydrofolate | cytosol | 1.5.1.3, 1.5.1.4 | NODE_3_286032_287192 | -
5,6,7,8-tetrahydrofolate:NADP+ oxidoreductase | 2 H+ + 2 NADPH + Folate → 2 NADP + Tetrahydrofolate | cytosol | 1.5.1.3, 1.5.1.4 | NODE_3_286032_287192 | -
5,6,7,8-Tetrahydrofolate:NAD+ oxidoreductase | 2 H+ + 2 NADH + Folate → 2 NAD + Tetrahydrofolate | cytosol | 1.5.1.3, 1.5.1.4 | NODE_3_286032_287192 | -
4-Nitrophenyl phosphate phosphohydrolase | H2O + 4-Nitrophenyl phosphate → Phosphate + PNP | cytosol | 3.1.3.2 | NODE_1_1565855_1567360 or NODE_3_109613_111361 | -
alkaline phosphatase | H2O + ethylphosphate → Phosphate + Ethanol | cytosol | 3.1.3.2, 3.1.3.1 | NODE_1_1565855_1567360 or NODE_3_109613_111361 | -

Subsystem: FOLATE-SYN-GS1